One subsystem of EMBL GEMs Propionibacterium acidifaciens DSM 21887, a genome-scale metabolic model of Propionibacterium acidifaciens DSM 21887: 58 reactions and 11 genes.
The model file names no subsystems; reactions are grouped by the subsystem or pathway that their identifiers have in BiGG, VMH, KEGG or MetaCyc, so a group may be only a fragment of its pathway.

1. 2-acyl-glycerophospho-ethanolamine acyltransferase (n-C12:0)
   2-Acyl-sn-glycero-3-phosphoethanolamine (n-C12:0) + ATP + Dodecanoate (n-C12:0) -> AMP + Phosphatidylethanolamine (didodecanoyl, n-C12:0) + Diphosphate  (cytosol)
   Genes: WP_081660833.1

2. 2-acyl-glycerophospho-ethanolamine acyltransferase (n-C14:0)
   2-Acyl-sn-glycero-3-phosphoethanolamine (n-C14:0) + ATP + Tetradecanoate (n-C14:0) -> AMP + Phosphatidylethanolamine (ditetradecanoyl, n-C14:0) + Diphosphate  (cytosol)
   Genes: WP_081660833.1

3. 2-acyl-glycerophospho-ethanolamine acyltransferase (n-C18:1)
   2-Acyl-sn-glycero-3-phosphoethanolamine (n-C18:1) + ATP + Octadecenoate (n-C18:1) -> AMP + Phosphatidylethanolamine (dioctadec-11-enoyl, n-C18:1) + Diphosphate  (cytosol)
   Genes: WP_081660833.1

4. 2-acyl-glycerophospho-glycerol acyltransferase (n-C12:0)
   2-Acyl-sn-glycero-3-phosphoglycerol (n-C12:0) + ATP + Dodecanoate (n-C12:0) -> AMP + Phosphatidylglycerol (didodecanoyl, n-C12:0) + Diphosphate  (cytosol)
   Genes: WP_081660833.1

5. 2-acyl-glycerophospho-glycerol acyltransferase (n-C14:0)
   2-Acyl-sn-glycero-3-phosphoglycerol (n-C14:0) + ATP + Tetradecanoate (n-C14:0) -> AMP + Phosphatidylglycerol (ditetradecanoyl, n-C14:0) + Diphosphate  (cytosol)
   Genes: WP_081660833.1

6. 2-acyl-glycerophospho-glycerol acyltransferase (n-C18:0)
   2-Acyl-sn-glycero-3-phosphoglycerol (n-C18:0) + ATP + Octadecanoate (n-C18:0) -> AMP + Phosphatidylglycerol (dioctadecanoyl, n-C18:0) + Diphosphate  (cytosol)
   Genes: WP_081660833.1

7. 2-acyl-glycerophospho-glycerol acyltransferase (n-C18:1)
   2-Acyl-sn-glycero-3-phosphoglycerol (n-C18:1) + ATP + Octadecenoate (n-C18:1) -> AMP + Phosphatidylglycerol (dioctadec-11-enoyl, n-C18:1) + Diphosphate  (cytosol)
   Genes: WP_081660833.1

8. Acyl-(acyl carrier protein):phosphate acyltransferase (C14:1)
   H+ + Phosphate + Cis-tetradec-7-enoyl-[acyl-carrier protein] (n-C14:1) -> Acyl carrier protein + Tetradecanoyl-phosphate (n-C14:1)  (cytosol)

9. Acylphosphatase (C14:1)
   H2O + Tetradecanoyl-phosphate (n-C14:1) -> 2 H+ + Phosphate + Tetradecenoate (n-C14:1)  (cytosol)
   Genes: WP_028706363.1

10. 2-acyl-glycerophospho-ethanolamine acyltransferase (n-C14:1)
   2-Acyl-sn-glycero-3-phosphoethanolamine (n-C14:1) + ATP + Tetradecenoate (n-C14:1) -> AMP + Phosphatidylethanolamine (ditetradec-7-enoyl, n-C14:1) + Diphosphate  (cytosol)
   Genes: WP_081660833.1

11. 2-acyl-glycerophospho-glycerol acyltransferase (n-C14:1)
   2-Acyl-sn-glycero-3-phosphoglycerol (n-C14:1) + ATP + Tetradecenoate (n-C14:1) -> AMP + Phosphatidylglycerol (ditetradec-7-enoyl, n-C14:1) + Diphosphate  (cytosol)
   Genes: WP_081660833.1

12. Acyl-(acyl carrier protein):phosphate acyltransferase (C16:1)
   H+ + Cis-hexadec-9-enoyl-[acyl-carrier protein] (n-C16:1) + Phosphate -> Acyl carrier protein + Hexadecanoyl-phosphate (n-C16:1)  (cytosol)

13. Acylphosphatase (C16:1)
   H2O + Hexadecanoyl-phosphate (n-C16:1) -> 2 H+ + Hexadecenoate (n-C16:1) + Phosphate  (cytosol)
   Genes: WP_028706363.1

14. 2-acyl-glycerophospho-ethanolamine acyltransferase (n-C16:1)
   2-Acyl-sn-glycero-3-phosphoethanolamine (n-C16:1) + ATP + Hexadecenoate (n-C16:1) -> AMP + Phosphatidylethanolamine (dihexadec-9enoyl, n-C16:1) + Diphosphate  (cytosol)
   Genes: WP_081660833.1

15. 2-acyl-glycerophospho-glycerol acyltransferase (n-C16:1)
   2-Acyl-sn-glycero-3-phosphoglycerol (n-C16:1) + ATP + Hexadecenoate (n-C16:1) -> AMP + Phosphatidylglycerol (dihexadec-9-enoyl, n-C16:1) + Diphosphate  (cytosol)
   Genes: WP_081660833.1

16. Aldose reductase (acetol)
   Acetol + H+ + Nicotinamide adenine dinucleotide - reduced -> (R)-Propane-1,2-diol + Nicotinamide adenine dinucleotide  (cytosol)
   Genes: WP_043150501.1

17. Glycerophosphodiester phosphodiesterase (Glycerophosphoethanolamine), EC 3.1.4.46
   Sn-Glycero-3-phosphoethanolamine + H2O -> Ethanolamine + Glycerol 3-phosphate + H+  (cytosol)
   Genes: EGX94_RS00040 or WP_081660550.1

18. Glycerol-3-phosphate acyltransferase (C12:0), EC 2.3.1.15
   Dodecanoyl-ACP (n-C12:0ACP) + Glycerol 3-phosphate -> 1-dodecanoyl-sn-glycerol 3-phosphate + Acyl carrier protein  (cytosol)

19. 1-tetradecanoyl-sn-glycerol 3-phosphate O-acyltransferase (n-C12:0), EC 2.3.1.51
   1-dodecanoyl-sn-glycerol 3-phosphate + Dodecanoyl-ACP (n-C12:0ACP) -> Acyl carrier protein + 1,2-didodecanoyl-sn-glycerol 3-phosphate  (cytosol)
   Genes: EGX94_RS06335

20. Glycerol-3-phosphate acyltransferase (C14:0), EC 2.3.1.15
   Glycerol 3-phosphate + Myristoyl-ACP (n-C14:0ACP) -> 1-tetradecanoyl-sn-glycerol 3-phosphate + Acyl carrier protein  (cytosol)

21. 1-tetradecanoyl-sn-glycerol 3-phosphate O-acyltransferase (n-C14:0), EC 2.3.1.51
   1-tetradecanoyl-sn-glycerol 3-phosphate + Myristoyl-ACP (n-C14:0ACP) -> Acyl carrier protein + 1,2-ditetradecanoyl-sn-glycerol 3-phosphate  (cytosol)
   Genes: EGX94_RS06335

22. Glycerol-3-phosphate acyltransferase (C16:0), EC 2.3.1.15
   Glycerol 3-phosphate + Palmitoyl-ACP (n-C16:0ACP) -> 1-hexadecanoyl-sn-glycerol 3-phosphate + Acyl carrier protein  (cytosol)

23. 1-hexadecanoyl-sn-glycerol 3-phosphate O-acyltransferase (n-C16:0), EC 2.3.1.51
   1-hexadecanoyl-sn-glycerol 3-phosphate + Palmitoyl-ACP (n-C16:0ACP) -> Acyl carrier protein + 1,2-dihexadecanoyl-sn-glycerol 3-phosphate  (cytosol)
   Genes: EGX94_RS06335 or WP_081660509.1

24. CDP-diacylglycerol synthetase (n-C16:0), EC 2.7.7.41
   CTP + H+ + 1,2-dihexadecanoyl-sn-glycerol 3-phosphate -> CDP-1,2-dihexadecanoylglycerol + Diphosphate  (cytosol)
   Genes: WP_028706472.1

25. Phosphatidylglycerol synthase (n-C16:0), EC 2.7.8.5
   CDP-1,2-dihexadecanoylglycerol + Glycerol 3-phosphate -> CMP + H+ + Phosphatidylglycerophosphate (dihexadecanoyl, n-C16:0)  (cytosol)
   Genes: pgsA

26. Glycerol-3-phosphate acyltransferase (C18:0), EC 2.3.1.15
   Glycerol 3-phosphate + Octadecanoyl-ACP (n-C18:0ACP) -> 1-octadecanoyl-sn-glycerol 3-phosphate + Acyl carrier protein  (cytosol)

27. 1-octadecanoyl-sn-glycerol 3-phosphate O-acyltransferase (n-C18:0), EC 2.3.1.51
   1-octadecanoyl-sn-glycerol 3-phosphate + Octadecanoyl-ACP (n-C18:0ACP) -> Acyl carrier protein + 1,2-dioctadecanoyl-sn-glycerol 3-phosphate  (cytosol)
   Genes: EGX94_RS06335

28. Glycerol-3-phosphate acyltransferase (C18:1), EC 2.3.1.15
   Glycerol 3-phosphate + Cis-octadec-11-enoyl-[acyl-carrier protein] (n-C18:1) -> 1-octadec-11-enoyl-sn-glycerol 3-phosphate + Acyl carrier protein  (cytosol)

29. 1-octadec-7-enoyl-sn-glycerol 3-phosphate O-acyltransferase (n-C18:1), EC 2.3.1.51
   1-octadec-11-enoyl-sn-glycerol 3-phosphate + Cis-octadec-11-enoyl-[acyl-carrier protein] (n-C18:1) -> Acyl carrier protein + 1,2-dioctadec-11-enoyl-sn-glycerol 3-phosphate  (cytosol)
   Genes: EGX94_RS06335

30. Glycerol-3-phosphate dehydrogenase (NAD), EC 1.1.1.94
   Glycerol 3-phosphate + Nicotinamide adenine dinucleotide <-> Dihydroxyacetone phosphate + H+ + Nicotinamide adenine dinucleotide - reduced  (cytosol)
   Genes: WP_028706295.1 or WP_028706604.1

31. Lysophospholipase L2 (2-acylglycerophosphoglycerol, n-C16:0)
   2-Acyl-sn-glycero-3-phosphoglycerol (n-C16:0) + H2O -> Glycerophosphoglycerol + H+ + Hexadecanoate (n-C16:0)  (cytosol)

32. Glycerophosphodiester phosphodiesterase (Glycerophosphoglycerol), EC 3.1.4.46
   Glycerophosphoglycerol + H2O -> Glycerol + Glycerol 3-phosphate + H+  (cytosol)
   Genes: WP_081660550.1

33. 2-acyl-glycerophospho-ethanolamine acyltransferase (n-C16:0), EC 2.3.1.40
   2-Acyl-sn-glycero-3-phosphoethanolamine (n-C16:0) + ATP + Hexadecanoate (n-C16:0) -> AMP + Phosphatidylethanolamine (dihexadecanoyl, n-C16:0) + Diphosphate  (cytosol)
   Genes: WP_081660833.1

34. 2-acyl-glycerophospho-glycerol acyltransferase (n-C16:0)
   2-Acyl-sn-glycero-3-phosphoglycerol (n-C16:0) + ATP + Hexadecanoate (n-C16:0) -> AMP + Phosphatidylglycerol (dihexadecanoyl, n-C16:0) + Diphosphate  (cytosol)
   Genes: WP_081660833.1

35. Phosphatidylglycerol phosphate phosphatase (periplasm, n-C16:0), EC 3.1.3.27
   H2O + Phosphatidylglycerophosphate (dihexadecanoyl, n-C16:0) -> Phosphatidylglycerol (dihexadecanoyl, n-C16:0) + Phosphate  (periplasm)

36. Phospholipase A1 (phosphatidylglycerol, n-C16:0) (periplasm)
   H2O + Phosphatidylglycerol (dihexadecanoyl, n-C16:0) -> 2-Acyl-sn-glycero-3-phosphoglycerol (n-C16:0) + H+ + Hexadecanoate (n-C16:0)  (periplasm)

37. Phospholipase A1 (phosphatidylethanolamine, n-C12:0) (periplasm)
   H2O + Phosphatidylethanolamine (didodecanoyl, n-C12:0) -> 2-Acyl-sn-glycero-3-phosphoethanolamine (n-C12:0) + Dodecanoate (n-C12:0) + H+  (periplasm)

38. Phospholipase A1 (phosphatidylethanolamine, n-C14:0) (periplasm)
   H2O + Phosphatidylethanolamine (ditetradecanoyl, n-C14:0) -> 2-Acyl-sn-glycero-3-phosphoethanolamine (n-C14:0) + H+ + Tetradecanoate (n-C14:0)  (periplasm)

39. Phospholipase A1 (phosphatidylethanolamine, n-C14:1) (periplasm)
   H2O + Phosphatidylethanolamine (ditetradec-7-enoyl, n-C14:1) -> 2-Acyl-sn-glycero-3-phosphoethanolamine (n-C14:1) + H+ + Tetradecenoate (n-C14:1)  (periplasm)

40. Phospholipase A1 (phosphatidylethanolamine, n-C16:0) (periplasm), EC 3.1.1.32
   H2O + Phosphatidylethanolamine (dihexadecanoyl, n-C16:0) -> 2-Acyl-sn-glycero-3-phosphoethanolamine (n-C16:0) + H+ + Hexadecanoate (n-C16:0)  (periplasm)

41. Phospholipase A1 (phosphatidylethanolamine, n-C16:1) (periplasm)
   H2O + Phosphatidylethanolamine (dihexadec-9enoyl, n-C16:1) -> 2-Acyl-sn-glycero-3-phosphoethanolamine (n-C16:1) + H+ + Hexadecenoate (n-C16:1)  (periplasm)

42. Phospholipase A1 (phosphatidylethanolamine, n-C18:1) (periplasm)
   H2O + Phosphatidylethanolamine (dioctadec-11-enoyl, n-C18:1) -> 2-Acyl-sn-glycero-3-phosphoethanolamine (n-C18:1) + H+ + Octadecenoate (n-C18:1)  (periplasm)

43. Phospholipase A1 (phosphatidylglycerol, n-C12:0) (periplasm)
   H2O + Phosphatidylglycerol (didodecanoyl, n-C12:0) -> 2-Acyl-sn-glycero-3-phosphoglycerol (n-C12:0) + Dodecanoate (n-C12:0) + H+  (periplasm)

44. Phospholipase A1 (phosphatidylglycerol, n-C14:0) (periplasm)
   H2O + Phosphatidylglycerol (ditetradecanoyl, n-C14:0) -> 2-Acyl-sn-glycero-3-phosphoglycerol (n-C14:0) + H+ + Tetradecanoate (n-C14:0)  (periplasm)

45. Phospholipase A1 (phosphatidylglycerol, n-C14:1) (periplasm)
   H2O + Phosphatidylglycerol (ditetradec-7-enoyl, n-C14:1) -> 2-Acyl-sn-glycero-3-phosphoglycerol (n-C14:1) + H+ + Tetradecenoate (n-C14:1)  (periplasm)

46. Phospholipase A1 (phosphatidylglycerol, n-C16:1) (periplasm)
   H2O + Phosphatidylglycerol (dihexadec-9-enoyl, n-C16:1) -> 2-Acyl-sn-glycero-3-phosphoglycerol (n-C16:1) + H+ + Hexadecenoate (n-C16:1)  (periplasm)

47. Phospholipase A1 (phosphatidylglycerol, n-C18:0) (periplasm)
   H2O + Phosphatidylglycerol (dioctadecanoyl, n-C18:0) -> 2-Acyl-sn-glycero-3-phosphoglycerol (n-C18:0) + H+ + Octadecanoate (n-C18:0)  (periplasm)

48. Phospholipase A1 (phosphatidylglycerol, n-C18:1) (periplasm)
   H2O + Phosphatidylglycerol (dioctadec-11-enoyl, n-C18:1) -> 2-Acyl-sn-glycero-3-phosphoglycerol (n-C18:1) + H+ + Octadecenoate (n-C18:1)  (periplasm)

49. Phospholipase A2 (phosphatidate, n-C12:0) (periplasm), EC 3.1.1.4
   H2O + 1,2-didodecanoyl-sn-glycerol 3-phosphate -> 1-dodecanoyl-sn-glycerol 3-phosphate + Dodecanoate (n-C12:0) + H+  (periplasm)

50. Lysophospholipase L1 (2-acylglycerophosphotidate, n-C12:0) (periplasm), EC 3.1.1.5
   1-dodecanoyl-sn-glycerol 3-phosphate + H2O -> Dodecanoate (n-C12:0) + Glycerol 3-phosphate + H+  (periplasm)

51. Phospholipase A2 (phosphatidate, n-C14:0) (periplasm), EC 3.1.1.4
   H2O + 1,2-ditetradecanoyl-sn-glycerol 3-phosphate -> 1-tetradecanoyl-sn-glycerol 3-phosphate + H+ + Tetradecanoate (n-C14:0)  (periplasm)

52. Lysophospholipase L1 (2-acylglycerophosphotidate, n-C14:0) (periplasm), EC 3.1.1.5
   1-tetradecanoyl-sn-glycerol 3-phosphate + H2O -> Glycerol 3-phosphate + H+ + Tetradecanoate (n-C14:0)  (periplasm)

53. Phospholipase A2 (phosphatidate, n-C16:0) (periplasm), EC 3.1.1.4
   H2O + 1,2-dihexadecanoyl-sn-glycerol 3-phosphate -> 1-hexadecanoyl-sn-glycerol 3-phosphate + H+ + Hexadecanoate (n-C16:0)  (periplasm)

54. Lysophospholipase L1 (2-acylglycerophosphotidate, n-C16:0) (periplasm), EC 3.1.1.5
   1-hexadecanoyl-sn-glycerol 3-phosphate + H2O -> Glycerol 3-phosphate + H+ + Hexadecanoate (n-C16:0)  (periplasm)

55. Phospholipase A2 (phosphatidate, n-C18:0) (periplasm), EC 3.1.1.4
   H2O + 1,2-dioctadecanoyl-sn-glycerol 3-phosphate -> 1-octadecanoyl-sn-glycerol 3-phosphate + H+ + Octadecanoate (n-C18:0)  (periplasm)

56. Lysophospholipase L1 (2-acylglycerophosphotidate, n-C18:0) (periplasm), EC 3.1.1.5
   1-octadecanoyl-sn-glycerol 3-phosphate + H2O -> Glycerol 3-phosphate + H+ + Octadecanoate (n-C18:0)  (periplasm)

57. Phospholipase A2 (phosphatidate, n-C18:1) (periplasm)
   H2O + 1,2-dioctadec-11-enoyl-sn-glycerol 3-phosphate -> 1-octadec-11-enoyl-sn-glycerol 3-phosphate + H+ + Octadecenoate (n-C18:1)  (periplasm)

58. Lysophospholipase L1 (2-acylglycerophosphotidate, n-C18:1) (periplasm)
   1-octadec-11-enoyl-sn-glycerol 3-phosphate + H2O -> Glycerol 3-phosphate + H+ + Octadecenoate (n-C18:1)  (periplasm)

Subsystem: Glycerophospholipid metabolism